Biosynthesis of secondary metabolites - Kordia sp. SMS9 (part 1 of 2)
KEGG pathway kos01110
Organism: Kordia sp. SMS9 (Prokaryotes > Bacteria > Bacteroidota > Kordia)
Derived from the reference map by orthology, which does not show that the pathway is active here.
Class: Pathway map

## Valine/isoleucine biosynthesis, pyruvate => valine / 2-oxobutanoate => isoleucine (module M00019, complete in this genome)
1) Pyruvate <=> (S)-2-Acetolactate. (S)-2-Acetolactate + CO2 <=> 2 Pyruvate (R00226, EC 2.2.1.6). Catalysed by acetolactate synthase I/II/III large subunit: ilvB (KORDIASMS9_00903); acetolactate synthase I/III small subunit: ilvH (KORDIASMS9_00902).
2) (S)-2-Acetolactate <=> 3-Hydroxy-3-methyl-2-oxobutanoic acid (R05071, EC 1.1.1.86). Catalysed by ketol-acid reductoisomerase: ilvC (KORDIASMS9_00901).
3) 3-Hydroxy-3-methyl-2-oxobutanoic acid <=> (R)-2,3-Dihydroxy-3-methylbutanoate. (R)-2,3-Dihydroxy-3-methylbutanoate + NADP+ <=> 3-Hydroxy-3-methyl-2-oxobutanoic acid + NADPH + H+ (R04440, EC 1.1.1.86). Catalysed by ketol-acid reductoisomerase: ilvC.
  Alternative to steps 2-3: (S)-2-Acetolactate => (R)-2,3-Dihydroxy-3-methylbutanoate. (R)-2,3-Dihydroxy-3-methylbutanoate + NADP+ <=> (S)-2-Acetolactate + NADPH + H+ (R04439, EC 1.1.1.86). Catalysed by ketol-acid reductoisomerase: ilvC.
4) (R)-2,3-Dihydroxy-3-methylbutanoate <=> 3-Methyl-2-oxobutanoic acid. (R)-2,3-Dihydroxy-3-methylbutanoate <=> 3-Methyl-2-oxobutanoic acid + H2O (R04441, EC 4.2.1.9). Catalysed by dihydroxy-acid dehydratase: ilvD (KORDIASMS9_00904).
5) 3-Methyl-2-oxobutanoic acid <=> L-Valine. L-Valine + 2-Oxoglutarate <=> 3-Methyl-2-oxobutanoic acid + L-Glutamate (R01214, EC 2.6.1.42). Catalysed by branched-chain amino acid aminotransferase: ilvE (KORDIASMS9_00905), ilvK (KORDIASMS9_01973), dat (KORDIASMS9_02843), ilvE (KORDIASMS9_04438).
6) New starting compound: 2-Oxobutanoate <=> (S)-2-Aceto-2-hydroxybutanoate. Pyruvate + 2-Oxobutanoate <=> (S)-2-Aceto-2-hydroxybutanoate + CO2 (R08648, EC 2.2.1.6). Catalysed by acetolactate synthase I/II/III large subunit: ilvB; acetolactate synthase I/III small subunit: ilvH.
7) (S)-2-Aceto-2-hydroxybutanoate <=> (R)-3-Hydroxy-3-methyl-2-oxopentanoate (R05069, EC 1.1.1.86). Catalysed by ketol-acid reductoisomerase: ilvC.
8) (R)-3-Hydroxy-3-methyl-2-oxopentanoate <=> (R)-2,3-Dihydroxy-3-methylpentanoate. (R)-2,3-Dihydroxy-3-methylpentanoate + NADP+ <=> (R)-3-Hydroxy-3-methyl-2-oxopentanoate + NADPH + H+ (R05068, EC 1.1.1.86). Catalysed by ketol-acid reductoisomerase: ilvC.
9) (R)-2,3-Dihydroxy-3-methylpentanoate <=> (S)-3-Methyl-2-oxopentanoic acid. (R)-2,3-Dihydroxy-3-methylpentanoate <=> (S)-3-Methyl-2-oxopentanoic acid + H2O (R05070, EC 4.2.1.9). Catalysed by dihydroxy-acid dehydratase: ilvD.
10) (S)-3-Methyl-2-oxopentanoic acid <=> L-Isoleucine. L-Isoleucine + 2-Oxoglutarate <=> (S)-3-Methyl-2-oxopentanoic acid + L-Glutamate (R02199, EC 2.6.1.42). Catalysed by branched-chain amino acid aminotransferase: ilvE, ilvK, dat.

## Histidine biosynthesis, PRPP => histidine (module M00026, complete in this genome)
1) 5-Phospho-alpha-D-ribose 1-diphosphate <=> 1-(5-Phospho-D-ribosyl)-ATP. 1-(5-Phospho-D-ribosyl)-ATP + Diphosphate <=> ATP + 5-Phospho-alpha-D-ribose 1-diphosphate (R01071, EC 2.4.2.17). Catalysed by ATP phosphoribosyltransferase: hisG (KORDIASMS9_03483).
2) 1-(5-Phospho-D-ribosyl)-ATP <=> Phosphoribosyl-AMP. 1-(5-Phospho-D-ribosyl)-ATP + H2O <=> Phosphoribosyl-AMP + Diphosphate (R04035, EC 3.6.1.31). Catalysed by phosphoribosyl-AMP cyclohydrolase / phosphoribosyl-ATP pyrophosphohydrolase: hisI (KORDIASMS9_03490).
3) Phosphoribosyl-AMP <=> 5-(5-Phospho-D-ribosylaminoformimino)-1-(5-phosphoribosyl)-imidazole-4-carboxamide. Phosphoribosyl-AMP + H2O <=> 5-(5-Phospho-D-ribosylaminoformimino)-1-(5-phosphoribosyl)-imidazole-4-carboxamide (R04037, EC 3.5.4.19). Catalysed by phosphoribosyl-AMP cyclohydrolase / phosphoribosyl-ATP pyrophosphohydrolase: hisI.
4) 5-(5-Phospho-D-ribosylaminoformimino)-1-(5-phosphoribosyl)-imidazole-4-carboxamide <=> N-(5'-Phospho-D-1'-ribulosylformimino)-5-amino-1-(5''-phospho-D-ribosyl)-4-imidazolecarboxamide (R04640, EC 5.3.1.16). Catalysed by phosphoribosylformimino-5-aminoimidazole carboxamide ribotide isomerase: hisA (KORDIASMS9_03488).
5) N-(5'-Phospho-D-1'-ribulosylformimino)-5-amino-1-(5''-phospho-D-ribosyl)-4-imidazolecarboxamide <=> D-erythro-1-(Imidazol-4-yl)glycerol 3-phosphate. N-(5'-Phospho-D-1'-ribulosylformimino)-5-amino-1-(5''-phospho-D-ribosyl)-4-imidazolecarboxamide + L-Glutamine <=> D-erythro-1-(Imidazol-4-yl)glycerol 3-phosphate + 1-(5'-Phosphoribosyl)-5-amino-4-imidazolecarboxamide + L-Glutamate (R04558, EC 4.3.2.10). Catalysed by imidazole glycerol-phosphate synthase subunit HisF: hisF (KORDIASMS9_03489); imidazole glycerol-phosphate synthase subunit HisH: hisH (KORDIASMS9_03487).
6) D-erythro-1-(Imidazol-4-yl)glycerol 3-phosphate <=> 3-(Imidazol-4-yl)-2-oxopropyl phosphate. D-erythro-1-(Imidazol-4-yl)glycerol 3-phosphate <=> 3-(Imidazol-4-yl)-2-oxopropyl phosphate + H2O (R03457, EC 4.2.1.19). Catalysed by imidazoleglycerol-phosphate dehydratase / histidinol-phosphatase: hisB (KORDIASMS9_03486).
7) 3-(Imidazol-4-yl)-2-oxopropyl phosphate <=> L-Histidinol phosphate. L-Histidinol phosphate + 2-Oxoglutarate <=> 3-(Imidazol-4-yl)-2-oxopropyl phosphate + L-Glutamate (R03243, EC 2.6.1.9). Catalysed by histidinol-phosphate aminotransferase: hisC (KORDIASMS9_03485).
8) L-Histidinol phosphate <=> L-Histidinol. L-Histidinol phosphate + H2O <=> L-Histidinol + Orthophosphate (R03013, EC 3.1.3.15). Catalysed by imidazoleglycerol-phosphate dehydratase / histidinol-phosphatase: hisB.
9) L-Histidinol <=> L-Histidinal. L-Histidinol + NAD+ <=> L-Histidinal + NADH + H+ (R03012, EC 1.1.1.23). Catalysed by histidinol dehydrogenase: hisD (KORDIASMS9_03484).
10) L-Histidinal <=> L-Histidine. L-Histidinal + H2O + NAD+ <=> L-Histidine + NADH + H+ (R01163, EC 1.1.1.23). Catalysed by histidinol dehydrogenase: hisD.

## Heme biosynthesis, plants and bacteria, glutamate => heme (module M00121, complete in this genome)
1) L-Glutamate <=> L-Glutamyl-tRNA(Glu). tRNA(Glu) + L-Glutamate + ATP <=> L-Glutamyl-tRNA(Glu) + Diphosphate + AMP (R05578, EC 6.1.1.17). Catalysed by glutamyl-tRNA synthetase: gltX (KORDIASMS9_01135).
2) L-Glutamyl-tRNA(Glu) <=> (S)-4-Amino-5-oxopentanoate. L-Glutamyl-tRNA(Glu) + NADPH + H+ <=> (S)-4-Amino-5-oxopentanoate + tRNA(Glu) + NADP+ (R04109, EC 1.2.1.70). Catalysed by glutamyl-tRNA reductase: hemA (KORDIASMS9_01339).
3) (S)-4-Amino-5-oxopentanoate <=> 5-Aminolevulinate. 5-Aminolevulinate <=> (S)-4-Amino-5-oxopentanoate (R02272, EC 5.4.3.8). Catalysed by glutamate-1-semialdehyde 2,1-aminomutase: hemL (KORDIASMS9_01986).
4) 5-Aminolevulinate <=> Porphobilinogen. 2 5-Aminolevulinate <=> Porphobilinogen + 2 H2O (R00036, EC 4.2.1.24). Catalysed by porphobilinogen synthase: hemB (KORDIASMS9_01325).
5) Porphobilinogen <=> Hydroxymethylbilane. 4 Porphobilinogen + H2O <=> Hydroxymethylbilane + 4 Ammonia (R00084, EC 2.5.1.61). Catalysed by hydroxymethylbilane synthase: hemC (KORDIASMS9_01338).
6) Hydroxymethylbilane <=> Uroporphyrinogen III. Hydroxymethylbilane <=> Uroporphyrinogen III + H2O (R03165, EC 4.2.1.75). Catalysed by uroporphyrinogen-III synthase: KORDIASMS9_00629.
7) Uroporphyrinogen III <=> Coproporphyrinogen III. Uroporphyrinogen III <=> Coproporphyrinogen III + 4 CO2 (R03197, EC 4.1.1.37). Catalysed by uroporphyrinogen decarboxylase: hemE (KORDIASMS9_01335).
8) Coproporphyrinogen III <=> Protoporphyrinogen IX. Coproporphyrinogen III + Oxygen <=> Protoporphyrinogen IX + 2 CO2 + 2 H2O (R03220, EC 1.3.3.3). Catalysed by coproporphyrinogen III oxidase: hemF (KORDIASMS9_01330). Alternatively: Coproporphyrinogen III + 2 S-Adenosyl-L-methionine <=> Protoporphyrinogen IX + 2 CO2 + 2 L-Methionine + 2 5'-Deoxyadenosine (R06895, EC 1.3.98.3). Catalysed by oxygen-independent coproporphyrinogen III oxidase: hemN (KORDIASMS9_00772).
9) Protoporphyrinogen IX => Protoporphyrin. Protoporphyrinogen IX + 3 Acceptor <=> Protoporphyrin + 3 Reduced acceptor (R12605, EC 1.3.99.-). Catalysed by protoporphyrinogen IX oxidase: KORDIASMS9_01346.
10) Protoporphyrin <=> Heme. Protoporphyrin + Fe2+ <=> Heme + 2 H+ (R00310, EC 4.98.1.1). Catalysed by protoporphyrin/coproporphyrin ferrochelatase: hemH (KORDIASMS9_01343).

## Lysine biosynthesis, DAP aminotransferase pathway, aspartate => lysine (module M00527, complete in this genome)
1) L-Aspartate <=> 4-Phospho-L-aspartate. ATP + L-Aspartate <=> ADP + 4-Phospho-L-aspartate (R00480, EC 2.7.2.4). Catalysed by aspartate kinase: lysC (KORDIASMS9_00737); bifunctional aspartokinase / homoserine dehydrogenase 1: thrA (KORDIASMS9_01964), thrA (KORDIASMS9_04257).
2) 4-Phospho-L-aspartate <=> L-Aspartate 4-semialdehyde. L-Aspartate 4-semialdehyde + Orthophosphate + NADP+ <=> 4-Phospho-L-aspartate + NADPH + H+ (R02291, EC 1.2.1.11). Catalysed by aspartate-semialdehyde dehydrogenase: asd (KORDIASMS9_01051).
3) L-Aspartate 4-semialdehyde <=> (2S,4S)-4-Hydroxy-2,3,4,5-tetrahydrodipicolinate. L-Aspartate 4-semialdehyde + Pyruvate <=> (2S,4S)-4-Hydroxy-2,3,4,5-tetrahydrodipicolinate + H2O (R10147, EC 4.3.3.7). Catalysed by 4-hydroxy-tetrahydrodipicolinate synthase: dapA (KORDIASMS9_03220).
4) (2S,4S)-4-Hydroxy-2,3,4,5-tetrahydrodipicolinate <=> 2,3,4,5-Tetrahydrodipicolinate. 2,3,4,5-Tetrahydrodipicolinate + NAD+ + H2O <=> (2S,4S)-4-Hydroxy-2,3,4,5-tetrahydrodipicolinate + NADH + H+ (R04198, EC 1.17.1.8). Catalysed by 4-hydroxy-tetrahydrodipicolinate reductase: dapB (KORDIASMS9_02580). Alternatively: 2,3,4,5-Tetrahydrodipicolinate + NADP+ + H2O <=> (2S,4S)-4-Hydroxy-2,3,4,5-tetrahydrodipicolinate + NADPH + H+ (R04199, EC 1.17.1.8). Catalysed by 4-hydroxy-tetrahydrodipicolinate reductase: dapB.
5) 2,3,4,5-Tetrahydrodipicolinate <=> LL-2,6-Diaminoheptanedioate. LL-2,6-Diaminoheptanedioate + 2-Oxoglutarate <=> 2,3,4,5-Tetrahydrodipicolinate + L-Glutamate + H2O (R07613, EC 2.6.1.83). Catalysed by LL-diaminopimelate aminotransferase: dapL (KORDIASMS9_00250).
6) LL-2,6-Diaminoheptanedioate <=> meso-2,6-Diaminoheptanedioate (R02735, EC 5.1.1.7). Catalysed by diaminopimelate epimerase: dapF (KORDIASMS9_03164).
7) meso-2,6-Diaminoheptanedioate <=> L-Lysine. meso-2,6-Diaminoheptanedioate <=> L-Lysine + CO2 (R00451, EC 4.1.1.20). Catalysed by diaminopimelate decarboxylase: lysA (KORDIASMS9_02506).

## Tryptophan biosynthesis, chorismate => tryptophan (module M00023, complete in this genome)
1) Chorismate <=> Anthranilate. Chorismate + Ammonia <=> Anthranilate + Pyruvate + H2O (R00985, EC 4.1.3.27). Catalysed by anthranilate synthase component I: trpE (KORDIASMS9_02334); anthranilate synthase component II: pabA (KORDIASMS9_02333). Alternatively: Chorismate + L-Glutamine <=> Anthranilate + Pyruvate + L-Glutamate (R00986, EC 4.1.3.27). Catalysed by anthranilate synthase component I: trpE; anthranilate synthase component II: pabA.
2) Anthranilate <=> N-(5-Phospho-D-ribosyl)anthranilate. N-(5-Phospho-D-ribosyl)anthranilate + Diphosphate <=> Anthranilate + 5-Phospho-alpha-D-ribose 1-diphosphate (R01073, EC 2.4.2.18). Catalysed by anthranilate phosphoribosyltransferase: trpD2 (KORDIASMS9_02332).
3) N-(5-Phospho-D-ribosyl)anthranilate <=> 1-(2-Carboxyphenylamino)-1-deoxy-D-ribulose 5-phosphate (R03509, EC 5.3.1.24). Catalysed by phosphoribosylanthranilate isomerase: trpF (KORDIASMS9_02330).
4) 1-(2-Carboxyphenylamino)-1-deoxy-D-ribulose 5-phosphate <=> Indoleglycerol phosphate. 1-(2-Carboxyphenylamino)-1-deoxy-D-ribulose 5-phosphate <=> Indoleglycerol phosphate + CO2 + H2O (R03508, EC 4.1.1.48). Catalysed by indole-3-glycerol phosphate synthase: trpC (KORDIASMS9_02331).
5) Indoleglycerol phosphate <=> L-Tryptophan. L-Serine + Indoleglycerol phosphate <=> L-Tryptophan + D-Glyceraldehyde 3-phosphate + H2O (R02722, EC 4.2.1.20). Catalysed by tryptophan synthase alpha chain: trpA (KORDIASMS9_02327); tryptophan synthase beta chain: trpB (KORDIASMS9_02329).

## Glyoxylate cycle (module M00012, complete in this genome)
1) Acetyl-CoA + Oxaloacetate <=> Citrate. Citrate + CoA <=> Acetyl-CoA + H2O + Oxaloacetate (R00351, EC 2.3.3.1). Catalysed by citrate synthase: gltA2 (KORDIASMS9_00038).
2) Citrate <=> cis-Aconitate. Citrate <=> cis-Aconitate + H2O (R01325, EC 4.2.1.3). Catalysed by aconitate hydratase A / 2-methylisocitrate dehydratase: acn (KORDIASMS9_03811).
3) cis-Aconitate <=> Isocitrate. Isocitrate <=> cis-Aconitate + H2O (R01900, EC 4.2.1.3). Catalysed by aconitate hydratase A / 2-methylisocitrate dehydratase: acn.
4) Isocitrate <=> Glyoxylate. Isocitrate <=> Succinate + Glyoxylate (R00479, EC 4.1.3.1). Catalysed by isocitrate/methylisocitrate lyase: icl (KORDIASMS9_04376).
5) Acetyl-CoA + Glyoxylate <=> (S)-Malate. (S)-Malate + CoA <=> Acetyl-CoA + H2O + Glyoxylate (R00472, EC 2.3.3.9). Catalysed by malate synthase: aceB (KORDIASMS9_04377).
6) (S)-Malate <=> Oxaloacetate. (S)-Malate + NAD+ <=> Oxaloacetate + NADH + H+ (R00342, EC 1.1.1.37). Catalysed by malate dehydrogenase: mdh (KORDIASMS9_04583).

## Threonine biosynthesis, aspartate => homoserine => threonine (module M00018, complete in this genome)
1) L-Aspartate <=> 4-Phospho-L-aspartate. Reaction R00480 (lysC, thrA), as in step 1 of module M00527.
2) 4-Phospho-L-aspartate <=> L-Aspartate 4-semialdehyde. Reaction R02291 (asd), as in step 2 of module M00527.
3) L-Aspartate 4-semialdehyde <=> L-Homoserine. L-Homoserine + NAD+ <=> L-Aspartate 4-semialdehyde + NADH + H+ (R01773, EC 1.1.1.3). Catalysed by bifunctional aspartokinase / homoserine dehydrogenase 1: thrA. Alternatively: L-Homoserine + NADP+ <=> L-Aspartate 4-semialdehyde + NADPH + H+ (R01775, EC 1.1.1.3). Catalysed by bifunctional aspartokinase / homoserine dehydrogenase 1: thrA.
4) L-Homoserine <=> O-Phospho-L-homoserine. ATP + L-Homoserine <=> ADP + O-Phospho-L-homoserine (R01771, EC 2.7.1.39). Catalysed by homoserine kinase: thrB (KORDIASMS9_04258).
5) O-Phospho-L-homoserine <=> L-Threonine. O-Phospho-L-homoserine + H2O <=> L-Threonine + Orthophosphate (R01466, EC 4.2.3.1). Catalysed by threonine synthase: thrC (KORDIASMS9_04259).

## Lycopene biosynthesis, geranylgeranyl-PP => lycopene (module M00097, complete in this genome)
1) Geranylgeranyl diphosphate <=> Prephytoene diphosphate. 2 Geranylgeranyl diphosphate <=> Diphosphate + Prephytoene diphosphate (R02065, EC 2.5.1.32). Catalysed by 15-cis-phytoene synthase: crtB (KORDIASMS9_03094).
2) Prephytoene diphosphate <=> 15-cis-Phytoene. Prephytoene diphosphate <=> Diphosphate + 15-cis-Phytoene (R04218, EC 2.5.1.32). Catalysed by 15-cis-phytoene synthase: crtB.
3) 15-cis-Phytoene <=> 15,9'-dicis-Phytofluene. Reaction R09653. No gene is listed for this step.
4) 15,9'-dicis-Phytofluene <=> 9,15,9'-tricis-zeta-Carotene. Reaction R09654. No gene is listed for this step.
5) 9,15,9'-tricis-zeta-Carotene <=> 9,9'-dicis-zeta-Carotene. Reaction R09655. No gene is listed for this step.
6) 9,9'-dicis-zeta-Carotene <=> 7,9,9'-tricis-Neurosporene. Reaction R09656. No gene is listed for this step.
7) 7,9,9'-tricis-Neurosporene <=> 7,9,7',9'-tetracis-Lycopene. Reaction R09658. No gene is listed for this step.
8) 7,9,7',9'-tetracis-Lycopene <=> Lycopene. Reaction R07512. No gene is listed for this step.
9) From the product of step 2: 15-cis-Phytoene <=> all-trans-Phytofluene. 15-cis-Phytoene + Acceptor <=> all-trans-Phytofluene + Reduced acceptor (R09692, EC 1.3.99.28, 1.3.99.29, 1.3.99.31). Catalysed by phytoene desaturase: crtN (KORDIASMS9_03095).
10) all-trans-Phytofluene <=> all-trans-zeta-Carotene. all-trans-Phytofluene + Acceptor <=> all-trans-zeta-Carotene + Reduced acceptor (R04787, EC 1.3.99.28, 1.3.99.29, 1.3.99.31). Catalysed by phytoene desaturase: crtN.
11) all-trans-zeta-Carotene <=> all-trans-Neurosporene. all-trans-zeta-Carotene + Reduced acceptor + Oxygen <=> all-trans-Neurosporene + 2 H2O + Acceptor (R04798, EC 1.3.99.26, 1.3.99.28, 1.3.99.31). Catalysed by phytoene desaturase: crtN.
12) all-trans-Neurosporene <=> Lycopene. all-trans-Neurosporene + Reduced acceptor + Oxygen <=> Lycopene + Acceptor + 2 H2O (R04800, EC 1.3.99.26, 1.3.99.31). Catalysed by phytoene desaturase: crtN.

## Leucine biosynthesis, 2-oxoisovalerate => 2-oxoisocaproate (module M00432, complete in this genome)
1) 3-Methyl-2-oxobutanoic acid + Acetyl-CoA <=> alpha-Isopropylmalate. alpha-Isopropylmalate + CoA <=> Acetyl-CoA + 3-Methyl-2-oxobutanoic acid + H2O (R01213, EC 2.3.3.13). Catalysed by 2-isopropylmalate synthase: leuA (KORDIASMS9_00764).
2) alpha-Isopropylmalate <=> (2R,3S)-3-Isopropylmalate. alpha-Isopropylmalate <=> 2-Isopropylmaleate + H2O (R03968, EC 4.2.1.33). Catalysed by 3-isopropylmalate/(R)-2-methylmalate dehydratase large subunit: leuC (KORDIASMS9_00763); 3-isopropylmalate/(R)-2-methylmalate dehydratase small subunit: leuD1 (KORDIASMS9_00762). Then: (2R,3S)-3-Isopropylmalate <=> 2-Isopropylmaleate + H2O (R04001, EC 4.2.1.33). Catalysed by 3-isopropylmalate/(R)-2-methylmalate dehydratase large subunit: leuC; 3-isopropylmalate/(R)-2-methylmalate dehydratase small subunit: leuD1.
3) (2R,3S)-3-Isopropylmalate => 4-Methyl-2-oxopentanoate. (2R,3S)-3-Isopropylmalate + NAD+ <=> (2S)-2-Isopropyl-3-oxosuccinate + NADH + H+ (R04426, EC 1.1.1.85). Catalysed by 3-isopropylmalate dehydrogenase: leuB (KORDIASMS9_00761). Then: 4-Methyl-2-oxopentanoate + CO2 <=> (2S)-2-Isopropyl-3-oxosuccinate (R01652). Non-enzymatic.

## dTDP-L-Rha biosynthesis, Glc-1P => dTDP-L-Rha (module M00793, complete in this genome)
1) D-Glucose 1-phosphate <=> dTDP-glucose. dTTP + D-Glucose 1-phosphate <=> Diphosphate + dTDP-glucose (R02328, EC 2.7.7.24). Catalysed by glucose-1-phosphate thymidylyltransferase: rfbA (KORDIASMS9_01176), glmU (KORDIASMS9_01266).
2) dTDP-glucose <=> dTDP-4-oxo-6-deoxy-D-glucose. dTDP-glucose <=> dTDP-4-oxo-6-deoxy-D-glucose + H2O (R06513, EC 4.2.1.46). Catalysed by dTDP-glucose 4,6-dehydratase: rfbB (KORDIASMS9_01175), arnA (KORDIASMS9_01207).
3) dTDP-4-oxo-6-deoxy-D-glucose <=> dTDP-4-dehydro-beta-L-rhamnose (R06514, EC 5.1.3.13). Catalysed by dTDP-4-dehydrorhamnose 3,5-epimerase: rfbC (KORDIASMS9_01177).
4) dTDP-4-dehydro-beta-L-rhamnose <=> dTDP-L-rhamnose. dTDP-L-rhamnose + NADP+ <=> dTDP-4-dehydro-beta-L-rhamnose + NADPH + H+ (R02777, EC 1.1.1.133). Catalysed by dTDP-4-dehydrorhamnose reductase: rmlD (KORDIASMS9_01178).

## Zeaxanthin biosynthesis, lycopene => beta-carotene => zeaxanthin (module M01045, complete in this genome)
1) Lycopene <=> gamma-Carotene (R05341, EC 5.5.1.19). Catalysed by lycopene beta-cyclase: KORDIASMS9_03125.
2) gamma-Carotene <=> beta-Carotene (R03824, EC 5.5.1.19). Catalysed by lycopene beta-cyclase: KORDIASMS9_03125.
3) beta-Carotene <=> beta-Cryptoxanthin. beta-Carotene + 2 Reduced ferredoxin + H+ + Oxygen <=> beta-Cryptoxanthin + 2 Oxidized ferredoxin + H2O (R07558, EC 1.14.15.24). Catalysed by beta-carotene 3-hydroxylase: KORDIASMS9_03093.
4) beta-Cryptoxanthin <=> Zeaxanthin. beta-Cryptoxanthin + 2 Reduced ferredoxin + H+ + Oxygen <=> Zeaxanthin + 2 Oxidized ferredoxin + H2O (R07559, EC 1.14.15.24). Catalysed by beta-carotene 3-hydroxylase: KORDIASMS9_03093.

## C10-C20 isoprenoid biosynthesis, bacteria (module M00364, complete in this genome)
1) Dimethylallyl diphosphate + Isopentenyl diphosphate <=> Geranyl diphosphate. Dimethylallyl diphosphate + Isopentenyl diphosphate <=> Diphosphate + Geranyl diphosphate (R01658, EC 2.5.1.1). Catalysed by geranylgeranyl diphosphate synthase, type II: KORDIASMS9_01369.
2) Geranyl diphosphate + Isopentenyl diphosphate <=> trans,trans-Farnesyl diphosphate. Geranyl diphosphate + Isopentenyl diphosphate <=> Diphosphate + trans,trans-Farnesyl diphosphate (R02003, EC 2.5.1.10). Catalysed by geranylgeranyl diphosphate synthase, type II: KORDIASMS9_01369.
3) trans,trans-Farnesyl diphosphate + Isopentenyl diphosphate <=> Geranylgeranyl diphosphate. trans,trans-Farnesyl diphosphate + Isopentenyl diphosphate <=> Diphosphate + Geranylgeranyl diphosphate (R02061, EC 2.5.1.29). Catalysed by geranylgeranyl diphosphate synthase, type II: KORDIASMS9_01369.

## Cysteine biosynthesis, serine => cysteine (module M00021, complete in this genome)
1) L-Serine <=> O-Acetyl-L-serine. L-Serine + Acetyl-CoA <=> O-Acetyl-L-serine + CoA (R00586, EC 2.3.1.30). Catalysed by serine O-acetyltransferase: cysE (KORDIASMS9_02468).
2) O-Acetyl-L-serine + Hydrogen sulfide <=> L-Cysteine. O-Acetyl-L-serine + Hydrogen sulfide <=> L-Cysteine + Acetate (R00897, EC 2.5.1.47). Catalysed by cysteine synthase: cysK (KORDIASMS9_02462).

## Riboflavin biosynthesis, plants and bacteria, GTP => riboflavin/FMN/FAD (module M00125, partly present)
1) GTP <=> 2,5-Diamino-6-(5-phospho-D-ribosylamino)pyrimidin-4(3H)-one. GTP + 4 H2O <=> Formate + 2,5-Diamino-6-(5-phospho-D-ribosylamino)pyrimidin-4(3H)-one + 2 Orthophosphate (R00425, EC 3.5.4.25). Catalysed by GTP cyclohydrolase II: ribA (KORDIASMS9_02457); 3,4-dihydroxy 2-butanone 4-phosphate synthase / GTP cyclohydrolase II: ribBA (KORDIASMS9_03071).
2) 2,5-Diamino-6-(5-phospho-D-ribosylamino)pyrimidin-4(3H)-one <=> 5-Amino-6-(5'-phosphoribosylamino)uracil. 2,5-Diamino-6-(5-phospho-D-ribosylamino)pyrimidin-4(3H)-one + H2O <=> 5-Amino-6-(5'-phosphoribosylamino)uracil + Ammonia (R03459, EC 3.5.4.26). Catalysed by diaminohydroxyphosphoribosylaminopyrimidine deaminase / 5-amino-6-(5-phosphoribosylamino)uracil reductase: ribD (KORDIASMS9_03180).
3) 5-Amino-6-(5'-phosphoribosylamino)uracil <=> 5-Amino-6-(5'-phospho-D-ribitylamino)uracil. 5-Amino-6-(5'-phospho-D-ribitylamino)uracil + NADP+ <=> 5-Amino-6-(5'-phosphoribosylamino)uracil + NADPH + H+ (R03458, EC 1.1.1.193). Catalysed by diaminohydroxyphosphoribosylaminopyrimidine deaminase / 5-amino-6-(5-phosphoribosylamino)uracil reductase: ribD.
4) 5-Amino-6-(5'-phospho-D-ribitylamino)uracil <=> 5-Amino-6-(1-D-ribitylamino)uracil. Reaction R07280. No gene is listed for this step.
5) New starting compound: D-Ribulose 5-phosphate <=> L-3,4-Dihydroxybutan-2-one 4-phosphate. D-Ribulose 5-phosphate <=> L-3,4-Dihydroxybutan-2-one 4-phosphate + Formate (R07281, EC 4.1.99.12). Catalysed by 3,4-dihydroxy 2-butanone 4-phosphate synthase / GTP cyclohydrolase II: ribBA.
6) 5-Amino-6-(1-D-ribitylamino)uracil + L-3,4-Dihydroxybutan-2-one 4-phosphate <=> 6,7-Dimethyl-8-(D-ribityl)lumazine. 5-Amino-6-(1-D-ribitylamino)uracil + L-3,4-Dihydroxybutan-2-one 4-phosphate <=> 6,7-Dimethyl-8-(D-ribityl)lumazine + 2 H2O + Orthophosphate (R04457, EC 2.5.1.78). Catalysed by 6,7-dimethyl-8-ribityllumazine synthase: ribH (KORDIASMS9_02618).
7) 6,7-Dimethyl-8-(D-ribityl)lumazine <=> Riboflavin. 2 6,7-Dimethyl-8-(D-ribityl)lumazine <=> Riboflavin + 5-Amino-6-(1-D-ribitylamino)uracil (R00066, EC 2.5.1.9). Catalysed by riboflavin synthase: ribE (KORDIASMS9_01072).
8) Riboflavin <=> FMN. ATP + Riboflavin <=> ADP + FMN (R00549, EC 2.7.1.26). Catalysed by riboflavin kinase / FMN adenylyltransferase: ribF (KORDIASMS9_01604).
9) FMN <=> FAD. ATP + FMN <=> Diphosphate + FAD (R00161, EC 2.7.7.2). Catalysed by riboflavin kinase / FMN adenylyltransferase: ribF.

## Menaquinone biosynthesis, chorismate (+ polyprenyl-PP) => menaquinol (module M00116, partly present)
1) Chorismate <=> Isochorismate (R01717, EC 5.4.4.2). Catalysed by isochorismate synthase: entC (KORDIASMS9_04153).
2) Isochorismate <=> 2-Succinyl-5-enolpyruvyl-6-hydroxy-3-cyclohexene-1-carboxylate. Isochorismate + 2-Oxoglutarate <=> 2-Succinyl-5-enolpyruvyl-6-hydroxy-3-cyclohexene-1-carboxylate + CO2 (R08165, EC 2.2.1.9). Catalysed by 2-succinyl-5-enolpyruvyl-6-hydroxy-3-cyclohexene-1-carboxylate synthase: menD (KORDIASMS9_04152).
3) 2-Succinyl-5-enolpyruvyl-6-hydroxy-3-cyclohexene-1-carboxylate <=> (1R,6R)-6-Hydroxy-2-succinylcyclohexa-2,4-diene-1-carboxylate. Reaction R08166. No gene is listed for this step.
4) (1R,6R)-6-Hydroxy-2-succinylcyclohexa-2,4-diene-1-carboxylate <=> 2-Succinylbenzoate. 2-Succinylbenzoate + H2O <=> (1R,6R)-6-Hydroxy-2-succinylcyclohexa-2,4-diene-1-carboxylate (R04031, EC 4.2.1.113). Catalysed by o-succinylbenzoate synthase: menC (KORDIASMS9_04219).
5) 2-Succinylbenzoate <=> 2-Succinylbenzoyl-CoA. ATP + 2-Succinylbenzoate + CoA <=> AMP + Diphosphate + 2-Succinylbenzoyl-CoA (R04030, EC 6.2.1.26). Catalysed by o-succinylbenzoate---CoA ligase: menE (KORDIASMS9_04132).
6) 2-Succinylbenzoyl-CoA <=> 1,4-Dihydroxy-2-naphthoyl-CoA. 2-Succinylbenzoyl-CoA <=> 1,4-Dihydroxy-2-naphthoyl-CoA + H2O (R07263, EC 4.1.3.36). Catalysed by naphthoate synthase: menB (KORDIASMS9_04144).
7) 1,4-Dihydroxy-2-naphthoyl-CoA <=> 1,4-Dihydroxy-2-naphthoate. 1,4-Dihydroxy-2-naphthoyl-CoA + H2O <=> 1,4-Dihydroxy-2-naphthoate + CoA (R07262, EC 3.1.2.28). Catalysed by 1,4-dihydroxy-2-naphthoyl-CoA hydrolase: KORDIASMS9_04154.
8) 1,4-Dihydroxy-2-naphthoate + all-trans-Polyprenyl diphosphate <=> Demethylmenaquinol. all-trans-Polyprenyl diphosphate + 1,4-Dihydroxy-2-naphthoate <=> Demethylmenaquinol + Diphosphate + CO2 (R10757, EC 2.5.1.74). Catalysed by 1,4-dihydroxy-2-naphthoate polyprenyltransferase: menA (KORDIASMS9_04141).
9) Demethylmenaquinol <=> Menaquinol. Demethylmenaquinol + S-Adenosyl-L-methionine <=> Menaquinol + S-Adenosyl-L-homocysteine (R09736, EC 2.1.1.163). Catalysed by demethylmenaquinone methyltransferase / 2-methoxy-6-polyprenyl-1,4-benzoquinol methylase: menG (KORDIASMS9_02134).

## Shikimate pathway, phosphoenolpyruvate + erythrose-4P => chorismate (module M00022, partly present)
1) Phosphoenolpyruvate + D-Erythrose 4-phosphate <=> 2-Dehydro-3-deoxy-D-arabino-heptonate 7-phosphate. Reaction R01826. No gene is listed for this step.
2) 2-Dehydro-3-deoxy-D-arabino-heptonate 7-phosphate <=> 3-Dehydroquinate. 2-Dehydro-3-deoxy-D-arabino-heptonate 7-phosphate <=> 3-Dehydroquinate + Orthophosphate (R03083, EC 4.2.3.4). Catalysed by 3-dehydroquinate synthase: aroB (KORDIASMS9_03455).
3) 3-Dehydroquinate <=> 3-Dehydroshikimate. 3-Dehydroquinate <=> 3-Dehydroshikimate + H2O (R03084, EC 4.2.1.10). Catalysed by 3-dehydroquinate dehydratase II: yqhS (KORDIASMS9_04346).
4) 3-Dehydroshikimate <=> Shikimate. Reaction R02413. No gene is listed for this step.
5) Shikimate <=> Shikimate 3-phosphate. ATP + Shikimate <=> ADP + Shikimate 3-phosphate (R02412, EC 2.7.1.71). Catalysed by shikimate kinase: aroK (KORDIASMS9_03111).
6) Shikimate 3-phosphate <=> 5-O-(1-Carboxyvinyl)-3-phosphoshikimate. Phosphoenolpyruvate + Shikimate 3-phosphate <=> Orthophosphate + 5-O-(1-Carboxyvinyl)-3-phosphoshikimate (R03460, EC 2.5.1.19). Catalysed by 3-phosphoshikimate 1-carboxyvinyltransferase: aroA (KORDIASMS9_00238).
7) 5-O-(1-Carboxyvinyl)-3-phosphoshikimate <=> Chorismate. 5-O-(1-Carboxyvinyl)-3-phosphoshikimate <=> Chorismate + Orthophosphate (R01714, EC 4.2.3.5). Catalysed by chorismate synthase: aroC (KORDIASMS9_03434).

## C5 isoprenoid biosynthesis, mevalonate pathway (module M00095, partly present)
1) Acetyl-CoA <=> Acetoacetyl-CoA. 2 Acetyl-CoA <=> CoA + Acetoacetyl-CoA (R00238, EC 2.3.1.16, 2.3.1.9). Catalysed by acetyl-CoA C-acetyltransferase: phbA (KORDIASMS9_04244); acetyl-CoA acyltransferase: fadA (KORDIASMS9_02791).
2) Acetoacetyl-CoA + Acetyl-CoA <=> (S)-3-Hydroxy-3-methylglutaryl-CoA. Reaction R01978. No gene is listed for this step.
3) (S)-3-Hydroxy-3-methylglutaryl-CoA <=> (R)-Mevalonate. (R)-Mevalonate + CoA + 2 NADP+ <=> (S)-3-Hydroxy-3-methylglutaryl-CoA + 2 NADPH + 2 H+ (R02082, EC 1.1.1.34). Catalysed by hydroxymethylglutaryl-CoA reductase (NADPH): KORDIASMS9_02117.
4) (R)-Mevalonate <=> (R)-5-Phosphomevalonate. ATP + (R)-Mevalonate <=> ADP + (R)-5-Phosphomevalonate (R02245, EC 2.7.1.36). Catalysed by mevalonate kinase: KORDIASMS9_00589.
5) (R)-5-Phosphomevalonate <=> (R)-5-Diphosphomevalonate. Reaction R03245. No gene is listed for this step.
6) (R)-5-Diphosphomevalonate <=> Isopentenyl diphosphate. ATP + (R)-5-Diphosphomevalonate <=> ADP + Orthophosphate + Isopentenyl diphosphate + CO2 (R01121, EC 4.1.1.33). Catalysed by diphosphomevalonate decarboxylase: KORDIASMS9_00590.
7) Isopentenyl diphosphate <=> Dimethylallyl diphosphate (R01123, EC 5.3.3.2). Catalysed by isopentenyl-diphosphate Delta-isomerase: idi (KORDIASMS9_02385).

## Ornithine-ammonia cycle (module M00978, partly present)
1) Ammonia <=> L-Glutamine. ATP + L-Glutamate + Ammonia <=> ADP + Orthophosphate + L-Glutamine (R00253, EC 6.3.1.2). Catalysed by glutamine synthetase: glnA (KORDIASMS9_04502), glnII (KORDIASMS9_04503).
2) L-Glutamine <=> Carbamoyl phosphate. 2 ATP + L-Glutamine + HCO3- + H2O <=> 2 ADP + Orthophosphate + L-Glutamate + Carbamoyl phosphate (R00575, EC 6.3.5.5). Catalysed by carbamoyl-phosphate synthase large subunit: carB (KORDIASMS9_04046); carbamoyl-phosphate synthase small subunit: carA (KORDIASMS9_00046).
3) Carbamoyl phosphate <=> L-Citrulline. Carbamoyl phosphate + L-Ornithine <=> Orthophosphate + L-Citrulline (R01398, EC 2.1.3.3). Catalysed by ornithine carbamoyltransferase: argF (KORDIASMS9_04675).
4) L-Citrulline <=> N-(L-Arginino)succinate. ATP + L-Citrulline + L-Aspartate <=> AMP + Diphosphate + N-(L-Arginino)succinate (R01954, EC 6.3.4.5). Catalysed by argininosuccinate synthase: argG (KORDIASMS9_04524).
5) N-(L-Arginino)succinate <=> L-Arginine. N-(L-Arginino)succinate <=> Fumarate + L-Arginine (R01086, EC 4.3.2.1). Catalysed by argininosuccinate lyase: argH (KORDIASMS9_04518).
6) L-Arginine <=> CO2 + Ammonia. Reaction R13308. No gene is listed for this step.

## Pantothenate biosynthesis, valine/L-aspartate => pantothenate (module M00119, partly present)
1) L-Valine <=> 3-Methyl-2-oxobutanoic acid. Reaction R01214 (ilvE, ilvK, dat), as in step 5 of module M00019.
2) 3-Methyl-2-oxobutanoic acid <=> 2-Dehydropantoate. 5,10-Methylenetetrahydrofolate + 3-Methyl-2-oxobutanoic acid + H2O <=> Tetrahydrofolate + 2-Dehydropantoate (R01226, EC 2.1.2.11). Catalysed by 3-methyl-2-oxobutanoate hydroxymethyltransferase: panB (KORDIASMS9_04166).
3) 2-Dehydropantoate <=> (R)-Pantoate. Reaction R02472. No gene is listed for this step.
4) New starting compound: L-Aspartate <=> beta-Alanine. L-Aspartate <=> beta-Alanine + CO2 (R00489, EC 4.1.1.11). Catalysed by aspartate 1-decarboxylase: panD (KORDIASMS9_00730), panD (KORDIASMS9_02455).
5) (R)-Pantoate + beta-Alanine <=> Pantothenate. ATP + (R)-Pantoate + beta-Alanine <=> AMP + Diphosphate + Pantothenate (R02473, EC 6.3.2.1). Catalysed by pantoate--beta-alanine ligase: panC (KORDIASMS9_00729).

## Phenylalanine biosynthesis, chorismate => phenylpyruvate => phenylalanine (module M00024, partly present)
1) Chorismate <=> Prephenate (R01715, EC 5.4.99.5). Catalysed by chorismate mutase: aroF (KORDIASMS9_00247).
2) Prephenate <=> Phenylpyruvate. Prephenate <=> Phenylpyruvate + H2O + CO2 (R01373, EC 4.2.1.51). Catalysed by prephenate dehydratase: pheA (KORDIASMS9_00251).
3) Phenylpyruvate <=> L-Phenylalanine. L-Phenylalanine + 2-Oxoglutarate <=> Phenylpyruvate + L-Glutamate (R00694, EC 2.6.1.1, 2.6.1.9). Catalysed by aspartate aminotransferase: KORDIASMS9_02139, aspC (KORDIASMS9_02292); histidinol-phosphate aminotransferase: hisC.

## Trehalose biosynthesis, D-glucose-1P => trehalose (module M00565, partly present)
1) D-Glucose 1-phosphate <=> ADP-glucose. ATP + D-Glucose 1-phosphate <=> Diphosphate + ADP-glucose (R00948, EC 2.7.7.27). Catalysed by glucose-1-phosphate adenylyltransferase: glgC (KORDIASMS9_04322).
2) ADP-glucose <=> Amylose. ADP-glucose + Amylose <=> ADP + Amylose (R02421, EC 2.4.1.21). Catalysed by starch synthase: glgA (KORDIASMS9_00728).
3) Amylose <=> Starch (R02110, EC 2.4.1.18). Catalysed by 1,4-alpha-glucan branching enzyme: glgB (KORDIASMS9_04306).
4) Starch <=> Maltodextrin. Reaction R11261. No gene is listed for this step.
5) Maltodextrin <=> 1-alpha-D-[(1->4)-alpha-D-Glucosyl](n-1)-alpha-D-glucopyranoside. Reaction R01824. No gene is listed for this step.
6) 1-alpha-D-[(1->4)-alpha-D-Glucosyl](n-1)-alpha-D-glucopyranoside <=> alpha,alpha-Trehalose. Reaction R11256. No gene is listed for this step.

## Lutein biosynthesis, plants, lycopene => lutein (module M01040, partly present)
1) Lycopene <=> delta-Carotene. Reaction R06963. No gene is listed for this step.
2) delta-Carotene <=> alpha-Carotene (R06962, EC 5.5.1.19). Catalysed by lycopene beta-cyclase: KORDIASMS9_03125.
3) alpha-Carotene <=> Zeinoxanthin. alpha-Carotene + 2 Reduced ferredoxin + H+ + Oxygen <=> Zeinoxanthin + 2 Oxidized ferredoxin + H2O (R07530, EC 1.14.15.24). Catalysed by beta-carotene 3-hydroxylase: KORDIASMS9_03093.
4) Zeinoxanthin <=> Lutein. Reaction R07531. No gene is listed for this step.

## Further reactions
  7,9,12-Octaketide intermediate 3 <=> Octaketide bicyclic intermediate. 7,9,12-Octaketide intermediate 3 <=> Octaketide bicyclic intermediate + H2O (R09305, EC 4.-.-.-). Catalysed by cyclase: cphA (KORDIASMS9_01733).
  3-Oxo-OPC8-CoA <=> OPC6-CoA. OPC6-CoA + Acetyl-CoA <=> CoA + 3-Oxo-OPC8-CoA (R07891, EC 2.3.1.16). Catalysed by acetyl-CoA acyltransferase: fadA.
  3-Oxo-OPC6-CoA <=> OPC4-CoA. OPC4-CoA + Acetyl-CoA <=> CoA + 3-Oxo-OPC6-CoA (R07895, EC 2.3.1.16). Catalysed by acetyl-CoA acyltransferase: fadA.
  3-Oxo-OPC4-CoA <=> (+)-7-Isojasmonic acid CoA. (+)-7-Isojasmonic acid CoA + Acetyl-CoA <=> CoA + 3-Oxo-OPC4-CoA (R07899, EC 2.3.1.16). Catalysed by acetyl-CoA acyltransferase: fadA.
  (S)-3-Hydroxy-3-methylglutaryl-CoA <=> (R)-Mevalonate. (R)-Mevalonate + CoA + 2 NAD+ <=> (S)-3-Hydroxy-3-methylglutaryl-CoA + 2 NADH + 2 H+ (R02081, EC 1.1.1.88). Catalysed by hydroxymethylglutaryl-CoA reductase: mvaA (KORDIASMS9_00482).
  Glycine <=> L-Serine. 5,10-Methylenetetrahydrofolate + Glycine + H2O <=> Tetrahydrofolate + L-Serine (R00945, EC 2.1.2.1). Catalysed by glycine hydroxymethyltransferase: glyA (KORDIASMS9_03282).
  Glycine <=> Ammonia. Glycine + Tetrahydrofolate + NAD+ <=> 5,10-Methylenetetrahydrofolate + Ammonia + CO2 + NADH + H+ (R01221, EC 1.4.1.27). Catalysed by glycine cleavage system P protein (glycine dehydrogenase): gcvP (KORDIASMS9_00141); dihydrolipoyl dehydrogenase: KORDIASMS9_03088, lpdC (KORDIASMS9_04341); glycine cleavage system T protein (aminomethyltransferase): gcvT (KORDIASMS9_04260); glycine cleavage system H protein: gcvH (KORDIASMS9_01726).
  2-Methoxy-6-all-trans-polyprenyl-1,4-benzoquinol <=> 5-Methoxy-2-methyl-3-(all-trans-polyprenyl)benzene-1,4-diol. S-Adenosyl-L-methionine + 2-Methoxy-6-all-trans-polyprenyl-1,4-benzoquinol <=> S-Adenosyl-L-homocysteine + 5-Methoxy-2-methyl-3-(all-trans-polyprenyl)benzene-1,4-diol (R09737, EC 2.1.1.201). Catalysed by demethylmenaquinone methyltransferase / 2-methoxy-6-polyprenyl-1,4-benzoquinol methylase: menG.
  D-Fructose 6-phosphate <=> D-Mannose 6-phosphate. D-Mannose 6-phosphate <=> D-Fructose 6-phosphate (R00772, EC 5.3.1.8). Catalysed by mannose-6-phosphate isomerase: manA (KORDIASMS9_02387).
  D-Mannose 6-phosphate <=> D-Mannose 1-phosphate (R01818, EC 5.4.2.8). Catalysed by phosphomannomutase: algC (KORDIASMS9_03421).
  D-Mannose 1-phosphate <=> GDP-mannose. GTP + D-Mannose 1-phosphate <=> Diphosphate + GDP-mannose (R00885, EC 2.7.7.13). Catalysed by mannose-1-phosphate guanylyltransferase: rfbM (KORDIASMS9_00157).
  D-Glyceraldehyde 3-phosphate + Pyruvate <=> 1-Deoxy-D-xylulose 5-phosphate. Pyruvate + D-Glyceraldehyde 3-phosphate <=> 1-Deoxy-D-xylulose 5-phosphate + CO2 (R05636, EC 2.2.1.7). Catalysed by 1-deoxy-D-xylulose-5-phosphate synthase: dxs (KORDIASMS9_01387).
